Pathway: Vitamin B6 metabolism - Burkholderia pseudomallei HBPUB10134a
KEGG pathway bpsh00750
Organism: Burkholderia pseudomallei HBPUB10134a (Prokaryotes > Bacteria > Betaproteobacteria > Burkholderia)
Genes are placed on KEGG's reference pathway by orthology. The organism may not use every step.
Class: Metabolism > Metabolism of cofactors and vitamins

## Pyridoxal phosphate biosynthesis, erythrose-4P => pyridoxal-P (module M00124, partly present)
1) D-Erythrose 4-phosphate <=> 4-Phospho-D-erythronate. Reaction R01825. No gene is listed for this step.
2) 4-Phospho-D-erythronate <=> 2-Oxo-3-hydroxy-4-phosphobutanoate. Reaction R04210. No gene is listed for this step.
3) 2-Oxo-3-hydroxy-4-phosphobutanoate <=> O-Phospho-4-hydroxy-L-threonine. O-Phospho-4-hydroxy-L-threonine + 2-Oxoglutarate <=> 2-Oxo-3-hydroxy-4-phosphobutanoate + L-Glutamate (R05085, EC 2.6.1.52). Catalysed by phosphoserine aminotransferase: serC (DR55_1991), serC (DR55_2361).
4) O-Phospho-4-hydroxy-L-threonine => 2-Amino-3-oxo-4-phosphonooxybutyrate. O-Phospho-4-hydroxy-L-threonine + NAD+ <=> 2-Amino-3-oxo-4-phosphonooxybutyrate + NADH + H+ (R05681, EC 1.1.1.262). Catalysed by 4-hydroxythreonine-4-phosphate dehydrogenase: pdxA (DR55_433).
5) 2-Amino-3-oxo-4-phosphonooxybutyrate => 3-Amino-2-oxopropyl phosphate. 2-Amino-3-oxo-4-phosphonooxybutyrate <=> 3-Amino-2-oxopropyl phosphate + CO2 (R07406, EC 1.1.1.262). Catalysed by 4-hydroxythreonine-4-phosphate dehydrogenase: pdxA.
6) 3-Amino-2-oxopropyl phosphate => Pyridoxine phosphate. 3-Amino-2-oxopropyl phosphate + 1-Deoxy-D-xylulose 5-phosphate <=> Pyridoxine phosphate + Orthophosphate + 2 H2O (R05838, EC 2.6.99.2). Catalysed by pyridoxine 5-phosphate synthase: pdxJ (DR55_2090).
7) Pyridoxine phosphate => Pyridoxal phosphate. Pyridoxine phosphate + Oxygen <=> Hydrogen peroxide + Pyridoxal phosphate (R00278, EC 1.4.3.5). Catalysed by pyridoxamine 5'-phosphate oxidase: pdxH (DR55_266).

## Further reactions
O-Phospho-4-hydroxy-L-threonine => 4-Hydroxy-L-threonine. O-Phospho-4-hydroxy-L-threonine + H2O <=> 4-Hydroxy-L-threonine + Orthophosphate (R05086, EC 4.2.3.1). Catalysed by threonine synthase: thrC (DR55_2594).
Pyridoxal => Pyridoxal phosphate. ATP + Pyridoxal <=> ADP + Pyridoxal phosphate (R00174, EC 2.7.1.35). Catalysed by pyridoxine kinase: DR55_2119.
Pyridoxal phosphate => Pyridoxal. Pyridoxal phosphate + H2O <=> Pyridoxal + Orthophosphate (R00173, EC 3.1.3.74). Catalysed by sugar-phosphatase / pyridoxal phosphatase: yigL (DR55_1186).
Pyridoxine <=> Pyridoxal. Pyridoxine + Oxygen <=> Pyridoxal + Hydrogen peroxide (R01711, EC 1.4.3.5). Catalysed by pyridoxamine 5'-phosphate oxidase: pdxH.
Pyridoxine => Pyridoxine phosphate. ATP + Pyridoxine <=> ADP + Pyridoxine phosphate (R01909, EC 2.7.1.35). Catalysed by pyridoxine kinase: DR55_2119.
Pyridoxine phosphate => Pyridoxine. Pyridoxine + Orthophosphate <=> Pyridoxine phosphate + H2O (R01911, EC 3.1.3.74). Catalysed by sugar-phosphatase / pyridoxal phosphatase: yigL.
Pyridoxamine phosphate => Pyridoxal phosphate. Pyridoxamine phosphate + H2O + Oxygen <=> Pyridoxal phosphate + Ammonia + Hydrogen peroxide (R00277, EC 1.4.3.5). Catalysed by pyridoxamine 5'-phosphate oxidase: pdxH.
Pyridoxamine <=> Pyridoxal. Pyridoxamine + H2O + Oxygen <=> Pyridoxal + Ammonia + Hydrogen peroxide (R01710, EC 1.4.3.5). Catalysed by pyridoxamine 5'-phosphate oxidase: pdxH.
Pyridoxamine => Pyridoxamine phosphate. ATP + Pyridoxamine <=> ADP + Pyridoxamine phosphate (R02493, EC 2.7.1.35). Catalysed by pyridoxine kinase: DR55_2119.
